Pathway: Other glycan degradation - Luteolibacter sp. Populi
KEGG pathway lup00511
Organism: Luteolibacter sp. Populi (Prokaryotes > Bacteria > Verrucomicrobiota > Luteolibacter)
The steps and any description are KEGG's general ones. This genome's genes are matched to them by orthology.
Only part of this genome's gene assignments is listed here.
Class: Metabolism > Glycan biosynthesis and metabolism

## Genes
  ABWK72_05740: family 20 glycosylhydrolase [K12373; EC 3.2.1.52]
